modelPP_Humantransferin (edkerk/pcSecYeastSpecies): Transport (part 23 of 31)
Organism: Komagataella phaffii GS115
6212 reactions and 186 genes.
The model file names no subsystems; reactions are grouped by the subsystem or pathway that their identifiers have in BiGG, VMH, KEGG or MetaCyc, so a group may be only a fragment of its pathway.

- PAS_chr4_0153_folding [extracellular] -> plipa2_no_1_fwd_complex [cytoplasm]. plipa2_no_1_fwd_complex_formation, no gene assigned.
- PAS_chr4_0178_peptide [cytoplasm] -> PAS_chr4_0178_peptide [nucleus]. Importing PAS_chr4_0178 into n, no gene assigned.
- PAS_chr4_0178_subunit [nucleus] -> PAS_chr4_0178_subunit [cytoplasm]. export PAS_chr4_0178 subunit from n, no gene assigned.
- 5 H2O [cytoplasm] + 5 ATP [cytoplasm] + PAS_chr4_0198_translocate_3 [cytoplasm] -> 5 H+ [cytoplasm] + 5 Phosphate [cytoplasm] + 5 ADP [cytoplasm] + PAS_chr4_0198 [endoplasmic reticulum]. PAS_chr4_0198_Post_translation_PSTA_sec_BIP_NEFS_complex, no gene assigned.
- H2O [cytoplasm] + PAS_chr4_0198_translocate_3 [cytoplasm] -> PAS_chr4_0198 [endoplasmic reticulum] + PAS_chr4_0198_sp [endoplasmic reticulum]. PAS_chr4_0198_Signal peptidase, no gene assigned.
- PAS_chr4_0198_sp [endoplasmic reticulum] -> PAS_chr4_0198_sp [cytoplasm]. PAS_chr4_0198_export sp to cytosol, no gene assigned.
- 8 Ubiquitin_for_Transfer [cytoplasm] + PAS_chr4_0198_M9_misf_G5 [endoplasmic reticulum] -> 8 Ubiquitin [cytoplasm] + PAS_chr4_0198_M9_misf_G6 [cytoplasm]. PAS_chr4_0198_M9_Survaliancecplx formation of misfoled protein_Yos9p_Hrd1p_Hrd3p, no gene assigned.
- PAS_chr4_0198_M9_misf_G6 [cytoplasm] -> 2 N-Acetyl-D-glucosamine 1-phosphate [cytoplasm] + 7 D-Mannose [endoplasmic reticulum] + PAS_chr4_0198_misfolding [cytoplasm]. PAS chr4 0198 M9 ERAD sec Dsk2p Rad23p Png1p Uba1p complex, no gene assigned.
- PAS_chr4_0198_M8_COP_coated [endoplasmic reticulum] -> PAS_chr4_0198_M8_COP_coated [cytoplasm]. PAS_chr4_0198_M8_COPII_common_ERGLA_Sec12p_Sar1p_Sec23p_Sec24p_Erv29p COPII formation, no gene assigned.
- H2O [cytoplasm] + GTP [cytoplasm] + PAS_chr4_0198_M8_COP_coated [cytoplasm] -> H+ [cytoplasm] + Phosphate [cytoplasm] + GDP [cytoplasm] + PAS_chr4_0198_M8 [Golgi]. PAS_chr4_0198_M8_COPII_common_ERGLA_Ypt1p_Uso1p_Bet3p_Bet5p_Trs20p_Trs23p_Trs31p_Trs33p COPII fusion, no gene assigned.
- 2 H2O [cytoplasm] + 2 GTP [cytoplasm] + PAS_chr4_0198_M8_GNG_G4_mature [Golgi] -> 2 H+ [cytoplasm] + 2 Phosphate [cytoplasm] + 2 GDP [cytoplasm] + PAS_chr4_0198_M8_GNG_G4_mature_COPI_G1 [cytoplasm]. PAS chr4 0198 M8 GNG G4 mature GLER COPI formation Arf1p Gea2p Rer1p Erd2p Cop1p Sec26p Sec27p Sec21p Ret2p Sec28p Ret3p, no gene assigned.
- PAS_chr4_0198_M8_GNG_G4_mature_COPI_G1 [cytoplasm] -> PAS_chr4_0198_mature [endoplasmic reticulum]. PAS chr4 0198 M8 GNG G4 mature GLER COPI uncoating and fission Rer1p Ret2p Cop1p Sec27p Sec21p Bet1p, no gene assigned.
- PAS_chr4_0198_mature [endoplasmic reticulum] -> PAS_chr4_0198_folding [endoplasmic reticulum membrane]. PAS_chr4_0198_M8_GNG_G4_mature_GLER3_final demand, no gene assigned.
- PAS_chr4_0198_folding [endoplasmic reticulum membrane] -> C8STI_no_1_fwd_complex [cytoplasm]. C8STI_no_1_fwd_complex_formation, no gene assigned.
- PAS_chr4_0210_peptide [cytoplasm] -> PAS_chr4_0210_peptide [mitochondrion]. Importing PAS_chr4_0210 into m, no gene assigned.
- PAS_chr4_0210_subunit [mitochondrion] -> PAS_chr4_0210_subunit [cytoplasm]. export PAS_chr4_0210 subunit from m, no gene assigned.
- PAS_chr4_0213_peptide [cytoplasm] -> PAS_chr4_0213_peptide [mitochondrion]. Importing PAS_chr4_0213 into m, no gene assigned.
- PAS_chr4_0213_subunit [mitochondrion] -> PAS_chr4_0213_subunit [cytoplasm]. export PAS_chr4_0213 subunit from m, no gene assigned.
- PAS_chr4_0219_peptide [cytoplasm] -> PAS_chr4_0219_peptide [vacuole]. Importing PAS_chr4_0219 into v, no gene assigned.
- PAS_chr4_0219_subunit [vacuole] -> PAS_chr4_0219_subunit [cytoplasm]. export PAS_chr4_0219 subunit from v, no gene assigned.
- PAS_chr4_0228_peptide [cytoplasm] -> PAS_chr4_0228_peptide [mitochondrion]. Importing PAS_chr4_0228 into m, no gene assigned.
- PAS_chr4_0228_subunit [mitochondrion] -> PAS_chr4_0228_subunit [cytoplasm]. export PAS_chr4_0228 subunit from m, no gene assigned.
- PAS_chr4_0229_peptide [cytoplasm] -> PAS_chr4_0229_peptide [nucleus]. Importing PAS_chr4_0229 into n, no gene assigned.
- PAS_chr4_0229_subunit [nucleus] -> PAS_chr4_0229_subunit [cytoplasm]. export PAS_chr4_0229 subunit from n, no gene assigned.
- PAS_chr4_0239_peptide [cytoplasm] -> PAS_chr4_0239_peptide [nucleus]. Importing PAS_chr4_0239 into n, no gene assigned.
- PAS_chr4_0239_subunit [nucleus] -> PAS_chr4_0239_subunit [cytoplasm]. export PAS_chr4_0239 subunit from n, no gene assigned.
- PAS_chr4_0245_peptide [cytoplasm] -> PAS_chr4_0245_peptide [mitochondrion]. Importing PAS_chr4_0245 into m, no gene assigned.
- PAS_chr4_0245_subunit [mitochondrion] -> PAS_chr4_0245_subunit [cytoplasm]. export PAS_chr4_0245 subunit from m, no gene assigned.
- PAS_chr4_0248_peptide [cytoplasm] -> PAS_chr4_0248_peptide [mitochondrion]. Importing PAS_chr4_0248 into m, no gene assigned.
- PAS_chr4_0248_subunit [mitochondrion] -> PAS_chr4_0248_subunit [cytoplasm]. export PAS_chr4_0248 subunit from m, no gene assigned.
- 16 H2O [cytoplasm] + 16 ATP [cytoplasm] + PAS_chr4_0254_translocate_3 [cytoplasm] -> 16 H+ [cytoplasm] + 16 Phosphate [cytoplasm] + 16 ADP [cytoplasm] + PAS_chr4_0254 [endoplasmic reticulum]. PAS_chr4_0254_Post_translation_PSTA_sec_BIP_NEFS_complex, no gene assigned.
- H2O [cytoplasm] + PAS_chr4_0254_translocate_3 [cytoplasm] -> PAS_chr4_0254 [endoplasmic reticulum] + PAS_chr4_0254_sp [endoplasmic reticulum]. PAS_chr4_0254_Signal peptidase, no gene assigned.
- PAS_chr4_0254_sp [endoplasmic reticulum] -> PAS_chr4_0254_sp [cytoplasm]. PAS_chr4_0254_export sp to cytosol, no gene assigned.
- 8 Ubiquitin_for_Transfer [cytoplasm] + PAS_chr4_0254_M9_misf_G5 [endoplasmic reticulum] -> 8 Ubiquitin [cytoplasm] + PAS_chr4_0254_M9_misf_G6 [cytoplasm]. PAS chr4 0254 M9 ERADM sec Sbh1p Sss1p Ssh1p Cdc48p Ubx2p Ufd1p Npl4p complex, no gene assigned.
- PAS_chr4_0254_M9_misf_G6 [cytoplasm] -> 4 N-Acetyl-D-glucosamine 1-phosphate [cytoplasm] + 14 D-Mannose [endoplasmic reticulum] + PAS_chr4_0254_misfolding [cytoplasm]. PAS chr4 0254 M9 ERAD sec Dsk2p Rad23p Png1p Uba1p complex, no gene assigned.
- PAS_chr4_0254_M8_COP_coated [endoplasmic reticulum] -> PAS_chr4_0254_M8_COP_coated [cytoplasm]. PAS_chr4_0254_M8_COPII_common_ERGLA_Sec12p_Sar1p_Sec23p_Sec24p_Erv29p COPII formation, no gene assigned.
- H2O [cytoplasm] + GTP [cytoplasm] + PAS_chr4_0254_M8_COP_coated [cytoplasm] -> H+ [cytoplasm] + Phosphate [cytoplasm] + GDP [cytoplasm] + PAS_chr4_0254_M8 [Golgi]. PAS_chr4_0254_M8_COPII_common_ERGLA_Ypt1p_Uso1p_bug1p_Bet3p_Bet5p_Trs20p_Trs23p_Trs31p_Trs33p COPII fusion, no gene assigned.
- 2 H2O [cytoplasm] + 2 GTP [cytoplasm] + PAS_chr4_0254_M8_GNG_G4_mature [Golgi] -> 2 H+ [cytoplasm] + 2 Phosphate [cytoplasm] + 2 GDP [cytoplasm] + PAS_chr4_0254_M8_GNG_G4_mature_COPI_G1 [cytoplasm]. PAS chr4 0254 M8 GNG G4 mature GLER COPI formation Arf1p Gea2p Rer1p Erd2p Cop1p Sec26p Sec27p Sec21p Ret2p Sec28p Ret3p, no gene assigned.
- PAS_chr4_0254_M8_GNG_G4_mature_COPI_G1 [cytoplasm] -> PAS_chr4_0254_mature [endoplasmic reticulum]. PAS chr4 0254 M8 GNG G4 mature GLER COPI uncoating and fission Rer1p Ret2p Cop1p Sec27p Sec21p Bet1p, no gene assigned.
- PAS_chr4_0254_mature [endoplasmic reticulum] -> PAS_chr4_0254_folding [endoplasmic reticulum membrane]. PAS_chr4_0254_M8_GNG_G4_mature_GLER3_final demand, no gene assigned.
- PAS_chr4_0254_folding [endoplasmic reticulum membrane] -> PUTA3_no_2_fwd_complex [cytoplasm]. PUTA3_no_2_fwd_complex_formation, no gene assigned.
- PAS_chr4_0254_folding [endoplasmic reticulum membrane] -> PUTA3_no_2_rvs_complex [cytoplasm]. PUTA3_no_2_rvs_complex_formation, no gene assigned.
- 12 H2O [cytoplasm] + 12 ATP [cytoplasm] + PAS_chr4_0259_translocate_3 [cytoplasm] -> 12 H+ [cytoplasm] + 12 Phosphate [cytoplasm] + 12 ADP [cytoplasm] + PAS_chr4_0259 [endoplasmic reticulum]. PAS_chr4_0259_Post_translation_PSTA_sec_BIP_NEFS_complex, no gene assigned.
- H2O [cytoplasm] + PAS_chr4_0259_translocate_3 [cytoplasm] -> PAS_chr4_0259 [endoplasmic reticulum] + PAS_chr4_0259_sp [endoplasmic reticulum]. PAS_chr4_0259_Signal peptidase, no gene assigned.
- PAS_chr4_0259_sp [endoplasmic reticulum] -> PAS_chr4_0259_sp [cytoplasm]. PAS_chr4_0259_export sp to cytosol, no gene assigned.
- 8 Ubiquitin_for_Transfer [cytoplasm] + PAS_chr4_0259_misf_G5 [endoplasmic reticulum] -> 8 Ubiquitin [cytoplasm] + PAS_chr4_0259_misf_G6 [cytoplasm]. PAS_chr4_0259_ERADM_sec_Sbh1p_Sss1p_Ssh1p_Cdc48p_Ubx2p_Ufd1p_Npl4p_complex, no gene assigned.
- PAS_chr4_0259_COP_coated [endoplasmic reticulum] -> PAS_chr4_0259_COP_coated [cytoplasm]. PAS_chr4_0259_COPII_common_ERGLA_Sec12p_Sar1p_Sec23p_Sec24p_Erv29p COPII formation, no gene assigned.
- H2O [cytoplasm] + GTP [cytoplasm] + PAS_chr4_0259_COP_coated [cytoplasm] -> H+ [cytoplasm] + Phosphate [cytoplasm] + GDP [cytoplasm] + PAS_chr4_0259 [Golgi]. PAS_chr4_0259_COPII_common_ERGLA_Ypt1p_Uso1p_bug1p_Bet3p_Bet5p_Trs20p_Trs23p_Trs31p_Trs33p COPII fusion, no gene assigned.
- 2 H2O [cytoplasm] + 2 GTP [cytoplasm] + PAS_chr4_0259_mature [Golgi] -> 2 H+ [cytoplasm] + 2 Phosphate [cytoplasm] + 2 GDP [cytoplasm] + PAS_chr4_0259_mature_COPI_G1 [cytoplasm]. PAS chr4 0259 mature GLER COPI formation Arf1p Gea2p Rer1p Erd2p Cop1p Sec26p Sec27p Sec21p Ret2p Sec28p Ret3p, no gene assigned.
- PAS_chr4_0259_mature_COPI_G1 [cytoplasm] -> PAS_chr4_0259_mature [endoplasmic reticulum]. PAS chr4 0259 mature GLER COPI uncoating and fission Rer1p Ret2p Cop1p Sec27p Sec21p Bet1p, no gene assigned.
- PAS_chr4_0259_mature [endoplasmic reticulum] -> PAS_chr4_0259_folding [endoplasmic reticulum membrane]. PAS_chr4_0259_mature_GLER3_final demand, no gene assigned.
- PAS_chr4_0259_folding [endoplasmic reticulum membrane] -> FCYTDESAT18_no_1_fwd_complex [cytoplasm]. FCYTDESAT18_no_1_fwd_complex_formation, no gene assigned.
- 6 H2O [cytoplasm] + 6 ATP [cytoplasm] + PAS_chr4_0264_translocate_3 [cytoplasm] -> 6 H+ [cytoplasm] + 6 Phosphate [cytoplasm] + 6 ADP [cytoplasm] + PAS_chr4_0264 [endoplasmic reticulum]. PAS_chr4_0264_Post_translation_PSTA_sec_BIP_NEFS_complex, no gene assigned.
- H2O [cytoplasm] + PAS_chr4_0264_translocate_3 [cytoplasm] -> PAS_chr4_0264 [endoplasmic reticulum] + PAS_chr4_0264_sp [endoplasmic reticulum]. PAS_chr4_0264_Signal peptidase, no gene assigned.
- PAS_chr4_0264_sp [endoplasmic reticulum] -> PAS_chr4_0264_sp [cytoplasm]. PAS_chr4_0264_export sp to cytosol, no gene assigned.
- 8 Ubiquitin_for_Transfer [cytoplasm] + PAS_chr4_0264_misf_G5 [endoplasmic reticulum] -> 8 Ubiquitin [cytoplasm] + PAS_chr4_0264_misf_G6 [cytoplasm]. PAS_chr4_0264_ERADM_sec_Sbh1p_Sss1p_Ssh1p_Cdc48p_Ubx2p_Ufd1p_Npl4p_complex, no gene assigned.
- PAS_chr4_0264_COP_coated [endoplasmic reticulum] -> PAS_chr4_0264_COP_coated [cytoplasm]. PAS_chr4_0264_COPII_common_ERGLA_Sec12p_Sar1p_Sec23p_Sec24p_Erv29p COPII formation, no gene assigned.
- H2O [cytoplasm] + GTP [cytoplasm] + PAS_chr4_0264_COP_coated [cytoplasm] -> H+ [cytoplasm] + Phosphate [cytoplasm] + GDP [cytoplasm] + PAS_chr4_0264 [Golgi]. PAS_chr4_0264_COPII_common_ERGLA_Ypt1p_Uso1p_bug1p_Bet3p_Bet5p_Trs20p_Trs23p_Trs31p_Trs33p COPII fusion, no gene assigned.
- 2 H2O [cytoplasm] + 2 GTP [cytoplasm] + PAS_chr4_0264_mature [Golgi] -> 2 H+ [cytoplasm] + 2 Phosphate [cytoplasm] + 2 GDP [cytoplasm] + PAS_chr4_0264_mature_COPI_G1 [cytoplasm]. PAS chr4 0264 mature GLER COPI formation Arf1p Gea2p Rer1p Erd2p Cop1p Sec26p Sec27p Sec21p Ret2p Sec28p Ret3p, no gene assigned.
- PAS_chr4_0264_mature_COPI_G1 [cytoplasm] -> PAS_chr4_0264_mature [endoplasmic reticulum]. PAS chr4 0264 mature GLER COPI uncoating and fission Rer1p Ret2p Cop1p Sec27p Sec21p Bet1p, no gene assigned.
- PAS_chr4_0264_mature [endoplasmic reticulum] -> PAS_chr4_0264_folding [endoplasmic reticulum membrane]. PAS_chr4_0264_mature_GLER3_final demand, no gene assigned.
- PAS_chr4_0264_folding [endoplasmic reticulum membrane] -> DOLPPP_no_1_fwd_complex [cytoplasm]. DOLPPP_no_1_fwd_complex_formation, no gene assigned.
- PAS_chr4_0269_peptide [cytoplasm] -> PAS_chr4_0269_peptide [nucleus]. Importing PAS_chr4_0269 into n, no gene assigned.
- PAS_chr4_0269_subunit [nucleus] -> PAS_chr4_0269_subunit [cytoplasm]. export PAS_chr4_0269 subunit from n, no gene assigned.
- PAS_chr4_0272_peptide [cytoplasm] -> PAS_chr4_0272_peptide [mitochondrion]. Importing PAS_chr4_0272 into m, no gene assigned.
- PAS_chr4_0272_subunit [mitochondrion] -> PAS_chr4_0272_subunit [cytoplasm]. export PAS_chr4_0272 subunit from m, no gene assigned.
- 5 H2O [cytoplasm] + 5 ATP [cytoplasm] + PAS_chr4_0283_translocate_3 [cytoplasm] -> 5 H+ [cytoplasm] + 5 Phosphate [cytoplasm] + 5 ADP [cytoplasm] + PAS_chr4_0283 [endoplasmic reticulum]. PAS_chr4_0283_Post_translation_PSTA_sec_BIP_NEFS_complex, no gene assigned.
- H2O [cytoplasm] + PAS_chr4_0283_translocate_3 [cytoplasm] -> PAS_chr4_0283 [endoplasmic reticulum] + PAS_chr4_0283_sp [endoplasmic reticulum]. PAS_chr4_0283_Signal peptidase, no gene assigned.
- PAS_chr4_0283_sp [endoplasmic reticulum] -> PAS_chr4_0283_sp [cytoplasm]. PAS_chr4_0283_export sp to cytosol, no gene assigned.
- 8 Ubiquitin_for_Transfer [cytoplasm] + PAS_chr4_0283_M9_misf_G5 [endoplasmic reticulum] -> 8 Ubiquitin [cytoplasm] + PAS_chr4_0283_M9_misf_G6 [cytoplasm]. PAS_chr4_0283_M9_Survaliancecplx formation of misfoled protein_Yos9p_Hrd1p_Hrd3p, no gene assigned.
- PAS_chr4_0283_M9_misf_G6 [cytoplasm] -> 2 N-Acetyl-D-glucosamine 1-phosphate [cytoplasm] + 7 D-Mannose [endoplasmic reticulum] + PAS_chr4_0283_misfolding [cytoplasm]. PAS chr4 0283 M9 ERAD sec Dsk2p Rad23p Png1p Uba1p complex, no gene assigned.
- PAS_chr4_0283_M8_COP_coated [endoplasmic reticulum] -> PAS_chr4_0283_M8_COP_coated [cytoplasm]. PAS_chr4_0283_M8_COPII_common_ERGLA_Sec12p_Sar1p_Sec23p_Sec24p_Erv29p COPII formation, no gene assigned.
- H2O [cytoplasm] + GTP [cytoplasm] + PAS_chr4_0283_M8_COP_coated [cytoplasm] -> H+ [cytoplasm] + Phosphate [cytoplasm] + GDP [cytoplasm] + PAS_chr4_0283_M8 [Golgi]. PAS_chr4_0283_M8_COPII_common_ERGLA_Ypt1p_Uso1p_bug1p_Bet3p_Bet5p_Trs20p_Trs23p_Trs31p_Trs33p COPII fusion, no gene assigned.
- PAS_chr4_0283_M8_GNG_G4_mature [Golgi] -> PAS_chr4_0283_folding [mitochondrion]. PAS chr4 0283 M8 GNG G4 mature transportFromGolgiToOthercompartment, no gene assigned.
- 3 H2O [cytoplasm] + 3 ATP [cytoplasm] + PAS_chr4_0284_translocate_3 [cytoplasm] -> 3 H+ [cytoplasm] + 3 Phosphate [cytoplasm] + 3 ADP [cytoplasm] + PAS_chr4_0284 [endoplasmic reticulum]. PAS_chr4_0284_Post_translation_PSTA_sec_BIP_NEFS_complex, no gene assigned.
- H2O [cytoplasm] + PAS_chr4_0284_translocate_3 [cytoplasm] -> PAS_chr4_0284 [endoplasmic reticulum] + PAS_chr4_0284_sp [endoplasmic reticulum]. PAS_chr4_0284_Signal peptidase, no gene assigned.
- PAS_chr4_0284_sp [endoplasmic reticulum] -> PAS_chr4_0284_sp [cytoplasm]. PAS_chr4_0284_export sp to cytosol, no gene assigned.
- 8 Ubiquitin_for_Transfer [cytoplasm] + PAS_chr4_0284_DSB_misf_G5 [endoplasmic reticulum] -> 8 Ubiquitin [cytoplasm] + PAS_chr4_0284_DSB_misf_G6 [cytoplasm]. PAS_chr4_0284_DSB_Survaliancecplx formation of misfoled protein_Yos9p_Hrd1p_Hrd3p, no gene assigned.
- PAS_chr4_0284_DSB_COP_coated [endoplasmic reticulum] -> PAS_chr4_0284_DSB_COP_coated [cytoplasm]. PAS_chr4_0284_DSB_COPII_common_ERGLA_Sec12p_Sar1p_Sec23p_Sec24p_Erv29p COPII formation, no gene assigned.
- H2O [cytoplasm] + GTP [cytoplasm] + PAS_chr4_0284_DSB_COP_coated [cytoplasm] -> H+ [cytoplasm] + Phosphate [cytoplasm] + GDP [cytoplasm] + PAS_chr4_0284_DSB [Golgi]. PAS_chr4_0284_DSB_COPII_common_ERGLA_Ypt1p_Uso1p_Bet3p_Bet5p_Trs20p_Trs23p_Trs31p_Trs33p COPII fusion, no gene assigned.
- PAS_chr4_0284_DSB_mature [Golgi] -> PAS_chr4_0284_folding [cytoplasm]. PAS chr4 0284 DSB mature transportFromGolgiToOthercompartment, no gene assigned.
- 15 H2O [cytoplasm] + 15 ATP [cytoplasm] + PAS_chr4_0287_translocate_3 [cytoplasm] -> 15 H+ [cytoplasm] + 15 Phosphate [cytoplasm] + 15 ADP [cytoplasm] + PAS_chr4_0287 [endoplasmic reticulum]. PAS_chr4_0287_Post_translation_PSTA_sec_BIP_NEFS_complex, no gene assigned.
- H2O [cytoplasm] + PAS_chr4_0287_translocate_3 [cytoplasm] -> PAS_chr4_0287 [endoplasmic reticulum] + PAS_chr4_0287_sp [endoplasmic reticulum]. PAS_chr4_0287_Signal peptidase, no gene assigned.
- PAS_chr4_0287_sp [endoplasmic reticulum] -> PAS_chr4_0287_sp [cytoplasm]. PAS_chr4_0287_export sp to cytosol, no gene assigned.
- 8 Ubiquitin_for_Transfer [cytoplasm] + PAS_chr4_0287_M9_misf_G5 [endoplasmic reticulum] -> 8 Ubiquitin [cytoplasm] + PAS_chr4_0287_M9_misf_G6 [cytoplasm]. PAS_chr4_0287_M9_Survaliancecplx formation of misfoled protein_Yos9p_Hrd1p_Hrd3p, no gene assigned.
- PAS_chr4_0287_M9_misf_G6 [cytoplasm] -> 2 N-Acetyl-D-glucosamine 1-phosphate [cytoplasm] + 7 D-Mannose [endoplasmic reticulum] + PAS_chr4_0287_misfolding [cytoplasm]. PAS chr4 0287 M9 ERAD sec Dsk2p Rad23p Png1p Uba1p complex, no gene assigned.
- PAS_chr4_0287_M8_COP_coated [endoplasmic reticulum] -> PAS_chr4_0287_M8_COP_coated [cytoplasm]. PAS_chr4_0287_M8_COPII_common_ERGLA_Sec12p_Sar1p_Sec23p_Sec24p_Erv29p COPII formation, no gene assigned.
- H2O [cytoplasm] + GTP [cytoplasm] + PAS_chr4_0287_M8_COP_coated [cytoplasm] -> H+ [cytoplasm] + Phosphate [cytoplasm] + GDP [cytoplasm] + PAS_chr4_0287_M8 [Golgi]. PAS_chr4_0287_M8_COPII_common_ERGLA_Ypt1p_Uso1p_bug1p_Bet3p_Bet5p_Trs20p_Trs23p_Trs31p_Trs33p COPII fusion, no gene assigned.
- H2O [cytoplasm] + GTP [cytoplasm] + PAS_chr4_0287_M8_GNG_G4_mature [Golgi] -> H+ [cytoplasm] + Phosphate [cytoplasm] + GDP [cytoplasm] + PAS_chr4_0287_folding [cell envelope]. PAS chr4 0287 M8 GNG G4 mature LDSV Arf1p Sec3p Sec5p Sec6p Sec8p Sec10p Sec15p Exo70p Exo84p Sec4p Chc1p Clc1p, no gene assigned.
- PAS_chr4_0287_folding [cell envelope] -> ALAt2r_no_1_fwd_complex [cytoplasm]. ALAt2r_no_1_fwd_complex_formation, no gene assigned.
- PAS_chr4_0287_folding [cell envelope] -> ALAt2r_no_1_rvs_complex [cytoplasm]. ALAt2r_no_1_rvs_complex_formation, no gene assigned.
- PAS_chr4_0287_folding [cell envelope] -> ASNt2r_no_1_fwd_complex [cytoplasm]. ASNt2r_no_1_fwd_complex_formation, no gene assigned.
- PAS_chr4_0287_folding [cell envelope] -> ASNt2r_no_1_rvs_complex [cytoplasm]. ASNt2r_no_1_rvs_complex_formation, no gene assigned.
- PAS_chr4_0287_folding [cell envelope] -> ASPt2r_no_1_fwd_complex [cytoplasm]. ASPt2r_no_1_fwd_complex_formation, no gene assigned.
- PAS_chr4_0287_folding [cell envelope] -> ASPt2r_no_1_rvs_complex [cytoplasm]. ASPt2r_no_1_rvs_complex_formation, no gene assigned.
- PAS_chr4_0287_folding [cell envelope] -> GLNt2r_no_1_fwd_complex [cytoplasm]. GLNt2r_no_1_fwd_complex_formation, no gene assigned.
- PAS_chr4_0287_folding [cell envelope] -> GLNt2r_no_1_rvs_complex [cytoplasm]. GLNt2r_no_1_rvs_complex_formation, no gene assigned.
- PAS_chr4_0287_folding [cell envelope] -> GLUt2r_no_1_fwd_complex [cytoplasm]. GLUt2r_no_1_fwd_complex_formation, no gene assigned.
- PAS_chr4_0287_folding [cell envelope] -> GLUt2r_no_1_rvs_complex [cytoplasm]. GLUt2r_no_1_rvs_complex_formation, no gene assigned.
- PAS_chr4_0287_folding [cell envelope] -> GLYt2r_no_1_fwd_complex [cytoplasm]. GLYt2r_no_1_fwd_complex_formation, no gene assigned.
- PAS_chr4_0287_folding [cell envelope] -> GLYt2r_no_1_rvs_complex [cytoplasm]. GLYt2r_no_1_rvs_complex_formation, no gene assigned.
- PAS_chr4_0287_folding [cell envelope] -> SERt2r_no_1_fwd_complex [cytoplasm]. SERt2r_no_1_fwd_complex_formation, no gene assigned.
- PAS_chr4_0287_folding [cell envelope] -> SERt2r_no_1_rvs_complex [cytoplasm]. SERt2r_no_1_rvs_complex_formation, no gene assigned.
- PAS_chr4_0302_peptide [cytoplasm] -> PAS_chr4_0302_peptide [nucleus]. Importing PAS_chr4_0302 into n, no gene assigned.
- PAS_chr4_0302_subunit [nucleus] -> PAS_chr4_0302_subunit [cytoplasm]. export PAS_chr4_0302 subunit from n, no gene assigned.
- PAS_chr4_0311_peptide [cytoplasm] -> PAS_chr4_0311_peptide [mitochondrion]. Importing PAS_chr4_0311 into m, no gene assigned.
- PAS_chr4_0311_subunit [mitochondrion] -> PAS_chr4_0311_subunit [cytoplasm]. export PAS_chr4_0311 subunit from m, no gene assigned.
- PAS_chr4_0323_peptide [cytoplasm] -> PAS_chr4_0323_peptide [nucleus]. Importing PAS_chr4_0323 into n, no gene assigned.
- PAS_chr4_0323_subunit [nucleus] -> PAS_chr4_0323_subunit [cytoplasm]. export PAS_chr4_0323 subunit from n, no gene assigned.
- PAS_chr4_0337_peptide [cytoplasm] -> PAS_chr4_0337_peptide [vacuolar membrane]. Importing PAS_chr4_0337 into vm, no gene assigned.
- PAS_chr4_0337_subunit [vacuolar membrane] -> PAS_chr4_0337_subunit [cytoplasm]. export PAS_chr4_0337 subunit from vm, no gene assigned.
- H2O [cytoplasm] + PAS_chr4_0342_translocate_3 [cytoplasm] -> PAS_chr4_0342 [endoplasmic reticulum] + PAS_chr4_0342_sp [endoplasmic reticulum]. PAS_chr4_0342 Signal peptidase, no gene assigned.
- PAS_chr4_0342_sp [endoplasmic reticulum] -> PAS_chr4_0342_sp [cytoplasm]. PAS_chr4_0342_export sp to cytosol, no gene assigned.
- 8 Ubiquitin_for_Transfer [cytoplasm] + PAS_chr4_0342_M9_misf_G5 [endoplasmic reticulum] -> 8 Ubiquitin [cytoplasm] + PAS_chr4_0342_M9_misf_G6 [cytoplasm]. PAS_chr4_0342_M9_Survaliancecplx formation of misfoled protein_Yos9p_Hrd1p_Hrd3p, no gene assigned.
- PAS_chr4_0342_M9_misf_G6 [cytoplasm] -> 16 N-Acetyl-D-glucosamine 1-phosphate [cytoplasm] + 56 D-Mannose [endoplasmic reticulum] + PAS_chr4_0342_misfolding [cytoplasm]. PAS chr4 0342 M9 ERAD sec Dsk2p Rad23p Png1p Uba1p complex, no gene assigned.
- PAS_chr4_0342_M8_COP_coated [endoplasmic reticulum] -> PAS_chr4_0342_M8_COP_coated [cytoplasm]. PAS_chr4_0342_M8_COPII_common_ERGLA_Sec12p_Sar1p_Sec23p_Sec24p_Erv29p COPII formation, no gene assigned.
- H2O [cytoplasm] + GTP [cytoplasm] + PAS_chr4_0342_M8_COP_coated [cytoplasm] -> H+ [cytoplasm] + Phosphate [cytoplasm] + GDP [cytoplasm] + PAS_chr4_0342_M8 [Golgi]. PAS_chr4_0342_M8_COPII_common_ERGLA_Ypt1p_Uso1p_bug1p_Bet3p_Bet5p_Trs20p_Trs23p_Trs31p_Trs33p COPII fusion, no gene assigned.
- H2O [cytoplasm] + GTP [cytoplasm] + PAS_chr4_0342_M8_GNG_G4_mature [Golgi] -> H+ [cytoplasm] + Phosphate [cytoplasm] + GDP [cytoplasm] + PAS_chr4_0342_folding [cell envelope]. PAS chr4 0342 M8 GNG G4 mature LDSV Arf1p Sec3p Sec5p Sec6p Sec8p Sec10p Sec15p Exo70p Exo84p Sec4p Chc1p Clc1p, no gene assigned.
- PAS_chr4_0342_folding [cell envelope] -> TREHe_no_1_fwd_complex [cytoplasm]. TREHe_no_1_fwd_complex_formation, no gene assigned.
- 10 H2O [cytoplasm] + 10 ATP [cytoplasm] + PAS_chr4_0347_translocate_3 [cytoplasm] -> 10 H+ [cytoplasm] + 10 Phosphate [cytoplasm] + 10 ADP [cytoplasm] + PAS_chr4_0347 [endoplasmic reticulum]. PAS_chr4_0347_Post_translation_PSTA_sec_BIP_NEFS_complex, no gene assigned.
- H2O [cytoplasm] + PAS_chr4_0347_translocate_3 [cytoplasm] -> PAS_chr4_0347 [endoplasmic reticulum] + PAS_chr4_0347_sp [endoplasmic reticulum]. PAS_chr4_0347_Signal peptidase, no gene assigned.
- PAS_chr4_0347_sp [endoplasmic reticulum] -> PAS_chr4_0347_sp [cytoplasm]. PAS_chr4_0347_export sp to cytosol, no gene assigned.
- 8 Ubiquitin_for_Transfer [cytoplasm] + PAS_chr4_0347_misf_G5 [endoplasmic reticulum] -> 8 Ubiquitin [cytoplasm] + PAS_chr4_0347_misf_G6 [cytoplasm]. PAS_chr4_0347_Survaliancecplx formation of misfoled protein_Yos9p_Hrd1p_Hrd3p, no gene assigned.
- PAS_chr4_0347_COP_coated [endoplasmic reticulum] -> PAS_chr4_0347_COP_coated [cytoplasm]. PAS_chr4_0347_COPII_common_ERGLA_Sec12p_Sar1p_Sec23p_Sec24p_Erv29p COPII formation, no gene assigned.
- H2O [cytoplasm] + GTP [cytoplasm] + PAS_chr4_0347_COP_coated [cytoplasm] -> H+ [cytoplasm] + Phosphate [cytoplasm] + GDP [cytoplasm] + PAS_chr4_0347 [Golgi]. PAS_chr4_0347_COPII_common_ERGLA_Ypt1p_Uso1p_Bet3p_Bet5p_Trs20p_Trs23p_Trs31p_Trs33p COPII fusion, no gene assigned.
- PAS_chr4_0347_mature [Golgi] -> PAS_chr4_0347_folding [mitochondrion]. PAS chr4 0347 mature transportFromGolgiToOthercompartment, no gene assigned.
- PAS_chr4_0347_folding [mitochondrion] -> ATP2tp_H_no_1_fwd_complex [cytoplasm]. ATP2tp_H_no_1_fwd_complex_formation, no gene assigned.
- PAS_chr4_0347_folding [mitochondrion] -> ATPtp_H_no_1_fwd_complex [cytoplasm]. ATPtp_H_no_1_fwd_complex_formation, no gene assigned.
- 5 H2O [cytoplasm] + 5 ATP [cytoplasm] + PAS_chr4_0355_translocate_3 [cytoplasm] -> 5 H+ [cytoplasm] + 5 Phosphate [cytoplasm] + 5 ADP [cytoplasm] + PAS_chr4_0355 [endoplasmic reticulum]. PAS_chr4_0355_Post_translation_PSTA_sec_BIP_NEFS_complex, no gene assigned.
- H2O [cytoplasm] + PAS_chr4_0355_translocate_3 [cytoplasm] -> PAS_chr4_0355 [endoplasmic reticulum] + PAS_chr4_0355_sp [endoplasmic reticulum]. PAS_chr4_0355_Signal peptidase, no gene assigned.
- PAS_chr4_0355_sp [endoplasmic reticulum] -> PAS_chr4_0355_sp [cytoplasm]. PAS_chr4_0355_export sp to cytosol, no gene assigned.
- 8 Ubiquitin_for_Transfer [cytoplasm] + PAS_chr4_0355_DSB_misf_G5 [endoplasmic reticulum] -> 8 Ubiquitin [cytoplasm] + PAS_chr4_0355_DSB_misf_G6 [cytoplasm]. PAS_chr4_0355_DSB_Survaliancecplx formation of misfoled protein_Yos9p_Hrd1p_Hrd3p, no gene assigned.
- PAS_chr4_0355_DSB_COP_coated [endoplasmic reticulum] -> PAS_chr4_0355_DSB_COP_coated [cytoplasm]. PAS_chr4_0355_DSB_COPII_common_ERGLA_Sec12p_Sar1p_Sec23p_Sec24p_Erv29p COPII formation, no gene assigned.
- H2O [cytoplasm] + GTP [cytoplasm] + PAS_chr4_0355_DSB_COP_coated [cytoplasm] -> H+ [cytoplasm] + Phosphate [cytoplasm] + GDP [cytoplasm] + PAS_chr4_0355_DSB [Golgi]. PAS_chr4_0355_DSB_COPII_common_ERGLA_Ypt1p_Uso1p_Bet3p_Bet5p_Trs20p_Trs23p_Trs31p_Trs33p COPII fusion, no gene assigned.
- PAS_chr4_0355_DSB_mature [Golgi] -> PAS_chr4_0355_folding [mitochondrion]. PAS chr4 0355 DSB mature transportFromGolgiToOthercompartment, no gene assigned.
- 8 H2O [cytoplasm] + 8 ATP [cytoplasm] + PAS_chr4_0368_translocate_3 [cytoplasm] -> 8 H+ [cytoplasm] + 8 Phosphate [cytoplasm] + 8 ADP [cytoplasm] + PAS_chr4_0368 [endoplasmic reticulum]. PAS_chr4_0368_Post_translation_PSTA_sec_BIP_NEFS_complex, no gene assigned.
- H2O [cytoplasm] + PAS_chr4_0368_translocate_3 [cytoplasm] -> PAS_chr4_0368 [endoplasmic reticulum] + PAS_chr4_0368_sp [endoplasmic reticulum]. PAS_chr4_0368_Signal peptidase, no gene assigned.
- PAS_chr4_0368_sp [endoplasmic reticulum] -> PAS_chr4_0368_sp [cytoplasm]. PAS_chr4_0368_export sp to cytosol, no gene assigned.
- 8 Ubiquitin_for_Transfer [cytoplasm] + PAS_chr4_0368_misf_G5 [endoplasmic reticulum] -> 8 Ubiquitin [cytoplasm] + PAS_chr4_0368_misf_G6 [cytoplasm]. PAS_chr4_0368_ERADM_sec_Sbh1p_Sss1p_Ssh1p_Cdc48p_Ubx2p_Ufd1p_Npl4p_complex, no gene assigned.
- PAS_chr4_0368_COP_coated [endoplasmic reticulum] -> PAS_chr4_0368_COP_coated [cytoplasm]. PAS_chr4_0368_COPII_common_ERGLA_Sec12p_Sar1p_Sec23p_Sec24p_Erv29p COPII formation, no gene assigned.
- H2O [cytoplasm] + GTP [cytoplasm] + PAS_chr4_0368_COP_coated [cytoplasm] -> H+ [cytoplasm] + Phosphate [cytoplasm] + GDP [cytoplasm] + PAS_chr4_0368 [Golgi]. PAS_chr4_0368_COPII_common_ERGLA_Ypt1p_Uso1p_bug1p_Bet3p_Bet5p_Trs20p_Trs23p_Trs31p_Trs33p COPII fusion, no gene assigned.
- 2 H2O [cytoplasm] + 2 GTP [cytoplasm] + PAS_chr4_0368_mature [Golgi] -> 2 H+ [cytoplasm] + 2 Phosphate [cytoplasm] + 2 GDP [cytoplasm] + PAS_chr4_0368_mature_COPI_G1 [cytoplasm]. PAS chr4 0368 mature GLER COPI formation Arf1p Gea2p Rer1p Erd2p Cop1p Sec26p Sec27p Sec21p Ret2p Sec28p Ret3p, no gene assigned.
- PAS_chr4_0368_mature_COPI_G1 [cytoplasm] -> PAS_chr4_0368_mature [endoplasmic reticulum]. PAS chr4 0368 mature GLER COPI uncoating and fission Rer1p Ret2p Cop1p Sec27p Sec21p Bet1p, no gene assigned.
- PAS_chr4_0368_mature [endoplasmic reticulum] -> PAS_chr4_0368_folding [endoplasmic reticulum membrane]. PAS_chr4_0368_mature_GLER3_final demand, no gene assigned.
- PAS_chr4_0368_folding [endoplasmic reticulum membrane] -> HACD1x_no_1_fwd_complex [cytoplasm]. HACD1x_no_1_fwd_complex_formation, no gene assigned.
- PAS_chr4_0368_folding [endoplasmic reticulum membrane] -> HACD2x_no_1_fwd_complex [cytoplasm]. HACD2x_no_1_fwd_complex_formation, no gene assigned.
- PAS_chr4_0368_folding [endoplasmic reticulum membrane] -> HACD3x_no_1_fwd_complex [cytoplasm]. HACD3x_no_1_fwd_complex_formation, no gene assigned.
- PAS_chr4_0368_folding [endoplasmic reticulum membrane] -> HACDp20_no_1_fwd_complex [cytoplasm]. HACDp20_no_1_fwd_complex_formation, no gene assigned.
- PAS_chr4_0368_folding [endoplasmic reticulum membrane] -> HACDp22_no_1_fwd_complex [cytoplasm]. HACDp22_no_1_fwd_complex_formation, no gene assigned.
- PAS_chr4_0368_folding [endoplasmic reticulum membrane] -> HACDp24_no_1_fwd_complex [cytoplasm]. HACDp24_no_1_fwd_complex_formation, no gene assigned.
- PAS_chr4_0368_folding [endoplasmic reticulum membrane] -> HACD10p_no_1_fwd_complex [cytoplasm]. HACD10p_no_1_fwd_complex_formation, no gene assigned.
- PAS_chr4_0368_folding [endoplasmic reticulum membrane] -> HACD10p_no_1_rvs_complex [cytoplasm]. HACD10p_no_1_rvs_complex_formation, no gene assigned.
- PAS_chr4_0368_folding [endoplasmic reticulum membrane] -> HACD4p_no_1_fwd_complex [cytoplasm]. HACD4p_no_1_fwd_complex_formation, no gene assigned.
- PAS_chr4_0368_folding [endoplasmic reticulum membrane] -> HACD4p_no_1_rvs_complex [cytoplasm]. HACD4p_no_1_rvs_complex_formation, no gene assigned.
- PAS_chr4_0368_folding [endoplasmic reticulum membrane] -> HACD5p_no_1_fwd_complex [cytoplasm]. HACD5p_no_1_fwd_complex_formation, no gene assigned.
- PAS_chr4_0368_folding [endoplasmic reticulum membrane] -> HACD5p_no_1_rvs_complex [cytoplasm]. HACD5p_no_1_rvs_complex_formation, no gene assigned.
- PAS_chr4_0368_folding [endoplasmic reticulum membrane] -> HACD6p_no_1_fwd_complex [cytoplasm]. HACD6p_no_1_fwd_complex_formation, no gene assigned.
- PAS_chr4_0368_folding [endoplasmic reticulum membrane] -> HACD6p_no_1_rvs_complex [cytoplasm]. HACD6p_no_1_rvs_complex_formation, no gene assigned.
- PAS_chr4_0368_folding [endoplasmic reticulum membrane] -> HACD7p_no_1_fwd_complex [cytoplasm]. HACD7p_no_1_fwd_complex_formation, no gene assigned.
- PAS_chr4_0368_folding [endoplasmic reticulum membrane] -> HACD7p_no_1_rvs_complex [cytoplasm]. HACD7p_no_1_rvs_complex_formation, no gene assigned.
- PAS_chr4_0368_folding [endoplasmic reticulum membrane] -> HACD8p_no_1_fwd_complex [cytoplasm]. HACD8p_no_1_fwd_complex_formation, no gene assigned.
- PAS_chr4_0368_folding [endoplasmic reticulum membrane] -> HACD8p_no_1_rvs_complex [cytoplasm]. HACD8p_no_1_rvs_complex_formation, no gene assigned.
- PAS_chr4_0368_folding [endoplasmic reticulum membrane] -> FAE2_14_no_1_fwd_complex [cytoplasm]. FAE2_14_no_1_fwd_complex_formation, no gene assigned.
- PAS_chr4_0368_folding [endoplasmic reticulum membrane] -> FAE2_16_no_1_fwd_complex [cytoplasm]. FAE2_16_no_1_fwd_complex_formation, no gene assigned.
- PAS_chr4_0368_folding [endoplasmic reticulum membrane] -> FAE2_18_no_1_fwd_complex [cytoplasm]. FAE2_18_no_1_fwd_complex_formation, no gene assigned.
- PAS_chr4_0368_folding [endoplasmic reticulum membrane] -> FAE2_20_no_1_fwd_complex [cytoplasm]. FAE2_20_no_1_fwd_complex_formation, no gene assigned.
- PAS_chr4_0368_folding [endoplasmic reticulum membrane] -> FAE2_22_no_1_fwd_complex [cytoplasm]. FAE2_22_no_1_fwd_complex_formation, no gene assigned.
- PAS_chr4_0368_folding [endoplasmic reticulum membrane] -> FAE2_24_no_1_fwd_complex [cytoplasm]. FAE2_24_no_1_fwd_complex_formation, no gene assigned.
- PAS_chr4_0368_folding [endoplasmic reticulum membrane] -> FAE2_26_no_1_fwd_complex [cytoplasm]. FAE2_26_no_1_fwd_complex_formation, no gene assigned.
- 7 H2O [cytoplasm] + 7 ATP [cytoplasm] + PAS_chr4_0398_translocate_3 [cytoplasm] -> 7 H+ [cytoplasm] + 7 Phosphate [cytoplasm] + 7 ADP [cytoplasm] + PAS_chr4_0398 [endoplasmic reticulum]. PAS_chr4_0398_Post_translation_PSTA_sec_BIP_NEFS_complex, no gene assigned.
- H2O [cytoplasm] + PAS_chr4_0398_translocate_3 [cytoplasm] -> PAS_chr4_0398 [endoplasmic reticulum] + PAS_chr4_0398_sp [endoplasmic reticulum]. PAS_chr4_0398_Signal peptidase, no gene assigned.
- PAS_chr4_0398_sp [endoplasmic reticulum] -> PAS_chr4_0398_sp [cytoplasm]. PAS_chr4_0398_export sp to cytosol, no gene assigned.
- 8 Ubiquitin_for_Transfer [cytoplasm] + PAS_chr4_0398_misf_G5 [endoplasmic reticulum] -> 8 Ubiquitin [cytoplasm] + PAS_chr4_0398_misf_G6 [cytoplasm]. PAS_chr4_0398_Survaliancecplx formation of misfoled protein_Yos9p_Hrd1p_Hrd3p, no gene assigned.
- PAS_chr4_0398_COP_coated [endoplasmic reticulum] -> PAS_chr4_0398_COP_coated [cytoplasm]. PAS_chr4_0398_COPII_common_ERGLA_Sec12p_Sar1p_Sec23p_Sec24p_Erv29p COPII formation, no gene assigned.
- H2O [cytoplasm] + GTP [cytoplasm] + PAS_chr4_0398_COP_coated [cytoplasm] -> H+ [cytoplasm] + Phosphate [cytoplasm] + GDP [cytoplasm] + PAS_chr4_0398 [Golgi]. PAS_chr4_0398_COPII_common_ERGLA_Ypt1p_Uso1p_Bet3p_Bet5p_Trs20p_Trs23p_Trs31p_Trs33p COPII fusion, no gene assigned.
- PAS_chr4_0398_mature [Golgi] -> PAS_chr4_0398_folding [cytoplasm]. PAS chr4 0398 mature transportFromGolgiToOthercompartment, no gene assigned.
- PAS_chr4_0416_peptide [cytoplasm] -> PAS_chr4_0416_peptide [mitochondrion]. Importing PAS_chr4_0416 into m, no gene assigned.
- PAS_chr4_0416_subunit [mitochondrion] -> PAS_chr4_0416_subunit [cytoplasm]. export PAS_chr4_0416 subunit from m, no gene assigned.
- PAS_chr4_0419_peptide [cytoplasm] -> PAS_chr4_0419_peptide [nucleus]. Importing PAS_chr4_0419 into n, no gene assigned.
- PAS_chr4_0419_subunit [nucleus] -> PAS_chr4_0419_subunit [cytoplasm]. export PAS_chr4_0419 subunit from n, no gene assigned.
- 2 H2O [cytoplasm] + 2 ATP [cytoplasm] + PAS_chr4_0422_translocate_3 [cytoplasm] -> 2 H+ [cytoplasm] + 2 Phosphate [cytoplasm] + 2 ADP [cytoplasm] + PAS_chr4_0422 [endoplasmic reticulum]. PAS_chr4_0422_Post_translation_PSTA_sec_BIP_NEFS_complex, no gene assigned.
- H2O [cytoplasm] + PAS_chr4_0422_translocate_3 [cytoplasm] -> PAS_chr4_0422 [endoplasmic reticulum] + PAS_chr4_0422_sp [endoplasmic reticulum]. PAS_chr4_0422_Signal peptidase, no gene assigned.
- PAS_chr4_0422_sp [endoplasmic reticulum] -> PAS_chr4_0422_sp [cytoplasm]. PAS_chr4_0422_export sp to cytosol, no gene assigned.
- 8 Ubiquitin_for_Transfer [cytoplasm] + PAS_chr4_0422_DSB_M9_misf_G5 [endoplasmic reticulum] -> 8 Ubiquitin [cytoplasm] + PAS_chr4_0422_DSB_M9_misf_G6 [cytoplasm]. PAS_chr4_0422_DSB_M9_Survaliancecplx formation of misfoled protein_Yos9p_Hrd1p_Hrd3p, no gene assigned.
- PAS_chr4_0422_DSB_M9_misf_G6 [cytoplasm] -> 2 N-Acetyl-D-glucosamine 1-phosphate [cytoplasm] + 7 D-Mannose [endoplasmic reticulum] + PAS_chr4_0422_misfolding [cytoplasm]. PAS chr4 0422 DSB M9 ERAD sec Dsk2p Rad23p Png1p Uba1p complex, no gene assigned.
- PAS_chr4_0422_DSB_M8_COP_coated [endoplasmic reticulum] -> PAS_chr4_0422_DSB_M8_COP_coated [cytoplasm]. PAS_chr4_0422_DSB_M8_COPII_common_ERGLA_Sec12p_Sar1p_Sec23p_Sec24p_Erv29p COPII formation, no gene assigned.
- H2O [cytoplasm] + GTP [cytoplasm] + PAS_chr4_0422_DSB_M8_COP_coated [cytoplasm] -> H+ [cytoplasm] + Phosphate [cytoplasm] + GDP [cytoplasm] + PAS_chr4_0422_DSB_M8 [Golgi]. PAS_chr4_0422_DSB_M8_COPII_common_ERGLA_Ypt1p_Uso1p_Bet3p_Bet5p_Trs20p_Trs23p_Trs31p_Trs33p COPII fusion, no gene assigned.
- PAS_chr4_0422_DSB_M8_GNG_G4_mature [Golgi] -> PAS_chr4_0422_folding [cytoplasm]. PAS chr4 0422 DSB M8 GNG G4 mature transportFromGolgiToOthercompartment, no gene assigned.
- 17 H2O [cytoplasm] + 17 ATP [cytoplasm] + PAS_chr4_0439_translocate_3 [cytoplasm] -> 17 H+ [cytoplasm] + 17 Phosphate [cytoplasm] + 17 ADP [cytoplasm] + PAS_chr4_0439 [endoplasmic reticulum]. PAS_chr4_0439_Post_translation_PSTA_sec_BIP_NEFS_complex, no gene assigned.
- H2O [cytoplasm] + PAS_chr4_0439_translocate_3 [cytoplasm] -> PAS_chr4_0439 [endoplasmic reticulum] + PAS_chr4_0439_sp [endoplasmic reticulum]. PAS_chr4_0439_Signal peptidase, no gene assigned.
- PAS_chr4_0439_sp [endoplasmic reticulum] -> PAS_chr4_0439_sp [cytoplasm]. PAS_chr4_0439_export sp to cytosol, no gene assigned.
- 8 Ubiquitin_for_Transfer [cytoplasm] + PAS_chr4_0439_OG_M1_misf_G5 [endoplasmic reticulum] -> 8 Ubiquitin [cytoplasm] + PAS_chr4_0439_OG_M1_misf_G6 [cytoplasm]. PAS_chr4_0439_OG_M1_Survaliancecplx formation of misfoled protein_Yos9p_Hrd1p_Hrd3p, no gene assigned.
- PAS_chr4_0439_OG_M1_misf_G6 [cytoplasm] -> 2 D-Mannose [endoplasmic reticulum] + PAS_chr4_0439_misfolding [cytoplasm]. PAS chr4 0439 OG M1 ERAD sec Dsk2p Rad23p Png1p Uba1p complex, no gene assigned.
- PAS_chr4_0439_OG_M1_COP_coated [endoplasmic reticulum] -> PAS_chr4_0439_OG_M1_COP_coated [cytoplasm]. PAS_chr4_0439_OG_M1_COPII_common_ERGLA_Sec12p_Sar1p_Sec23p_Sec24p_Erv29p COPII formation, no gene assigned.
- H2O [cytoplasm] + GTP [cytoplasm] + PAS_chr4_0439_OG_M1_COP_coated [cytoplasm] -> H+ [cytoplasm] + Phosphate [cytoplasm] + GDP [cytoplasm] + PAS_chr4_0439_OG_M1 [Golgi]. PAS_chr4_0439_OG_M1_COPII_common_ERGLA_Ypt1p_Uso1p_bug1p_Bet3p_Bet5p_Trs20p_Trs23p_Trs31p_Trs33p COPII fusion, no gene assigned.
- H2O [cytoplasm] + GTP [cytoplasm] + PAS_chr4_0439_OG_M1_GOG_G1_mature [Golgi] -> H+ [cytoplasm] + Phosphate [cytoplasm] + GDP [cytoplasm] + PAS_chr4_0439_folding [cell envelope]. PAS chr4 0439 OG M1 GOG G1 mature LDSV Arf1p Sec3p Sec5p Sec6p Sec8p Sec10p Sec15p Exo70p Exo84p Sec4p Chc1p Clc1p, no gene assigned.
- PAS_chr4_0439_folding [cell envelope] -> UREAt_no_4_fwd_complex [cytoplasm]. UREAt_no_4_fwd_complex_formation, no gene assigned.
- PAS_chr4_0449_peptide [cytoplasm] -> PAS_chr4_0449_peptide [mitochondrion]. Importing PAS_chr4_0449 into m, no gene assigned.
- PAS_chr4_0449_subunit [mitochondrion] -> PAS_chr4_0449_subunit [cytoplasm]. export PAS_chr4_0449 subunit from m, no gene assigned.
- H2O [cytoplasm] + PAS_chr4_0450_translocate_3 [cytoplasm] -> PAS_chr4_0450 [endoplasmic reticulum] + PAS_chr4_0450_sp [endoplasmic reticulum]. PAS_chr4_0450 Signal peptidase, no gene assigned.
- PAS_chr4_0450_sp [endoplasmic reticulum] -> PAS_chr4_0450_sp [cytoplasm]. PAS_chr4_0450_export sp to cytosol, no gene assigned.
- 8 Ubiquitin_for_Transfer [cytoplasm] + PAS_chr4_0450_M9_misf_G5 [endoplasmic reticulum] -> 8 Ubiquitin [cytoplasm] + PAS_chr4_0450_M9_misf_G6 [cytoplasm]. PAS chr4 0450 M9 ERADM sec Sbh1p Sss1p Ssh1p Cdc48p Ubx2p Ufd1p Npl4p complex, no gene assigned.